Pathway: Metabolic pathways - Nannospalax galili (Upper Galilee mountains blind mole rat) (part 8 of 14)
KEGG pathway ngi01100
Organism: Nannospalax galili (Upper Galilee mountains blind mole rat) (Eukaryotes > Animals > Mammals > Rodents)
Projected from a reference pathway through KEGG orthologs, so not all of it need apply to this organism.

## Further reactions
* Pyridoxine <=> Pyridoxine phosphate. ATP + Pyridoxine <=> ADP + Pyridoxine phosphate (R01909, EC 2.7.1.35). Catalysed by pyridoxine kinase: Pdxk (103729343).
* Pyridoxine <=> Pyridoxine phosphate. Pyridoxine + Orthophosphate <=> Pyridoxine phosphate + H2O (R01911, EC 3.1.3.74). Catalysed by pyridoxal phosphatase: Pdxp (103748608); pyridoxal phosphate phosphatase PHOSPHO2: Phospho2 (103737980), 103741821.
* Hydroxypyruvate <=> 2-Hydroxy-3-oxopropanoate (R01394, EC 5.3.1.22). Catalysed by hydroxypyruvate isomerase: Hyi (103743857).
* Glycine <=> L-2-Amino-3-oxobutanoic acid. Acetyl-CoA + Glycine <=> CoA + L-2-Amino-3-oxobutanoic acid (R00371, EC 2.3.1.29). Catalysed by glycine C-acetyltransferase: Gcat (103748603).
* Glycine <=> L-Threonine. L-Threonine <=> Glycine + Acetaldehyde (R00751, EC 4.1.2.48). Catalysed by threonine aldolase: 103747287.
* L-Threonine <=> L-2-Amino-3-oxobutanoic acid. L-Threonine + NAD+ <=> L-2-Amino-3-oxobutanoic acid + NADH + H+ (R01465, EC 1.1.1.103). Catalysed by threonine 3-dehydrogenase: 103729977.
* L-Aspartate <=> N-Acetyl-L-aspartate. Acetyl-CoA + L-Aspartate <=> CoA + N-Acetyl-L-aspartate (R00487, EC 2.3.1.17). Catalysed by aspartate N-acetyltransferase: Aspnat (103741134).
* L-Aspartate <=> N-Acetyl-L-aspartate. N-Acetyl-L-aspartate + H2O <=> Acetate + L-Aspartate (R00488, EC 3.5.1.15). Catalysed by aspartoacylase: Aspa (103751979).
* D-Aspartate <=> Oxaloacetate. D-Aspartate + H2O + Oxygen <=> Oxaloacetate + Ammonia + Hydrogen peroxide (R00359, EC 1.4.3.1). Catalysed by D-aspartate oxidase: Ddo (103749547).
* Acetate <=> Acetyl-CoA. Acetyl-CoA + H2O <=> CoA + Acetate (R00227, EC 3.1.2.1). Catalysed by acetyl-CoA hydrolase: Acot12 (103750264).
* Acetate <=> Acetyl adenylate. ATP + Acetate <=> Diphosphate + Acetyl adenylate (R00316, EC 6.2.1.1). Catalysed by acetyl-CoA synthetase: 103724872, Acss2, Acss1.
* Acetyl adenylate <=> Acetyl-CoA. Acetyl adenylate + CoA <=> AMP + Acetyl-CoA (R00236, EC 6.2.1.1). Catalysed by acetyl-CoA synthetase: 103724872, Acss2, Acss1.
* Acetaldehyde <=> Acetate. Acetaldehyde + NAD+ + H2O <=> Acetate + NADH + H+ (R00710, EC 1.2.1.3). Catalysed by aldehyde dehydrogenase (NAD+): Aldh3a2, Aldh16a1, Aldh2, Aldh1b1; aldehyde dehydrogenase family 9 member A1: Aldh9a1; aldehyde dehydrogenase family 7 member A1: Aldh7a1.
* Acetaldehyde <=> Acetate. Acetaldehyde + NADP+ + H2O <=> Acetate + NADPH + H+ (R00711, EC 1.2.1.5). Catalysed by aldehyde dehydrogenase (NAD(P)+): Aldh3a1, Aldh3b1, 103749592.
* Pyruvate <=> (R)-Lactate. (R)-Lactate + 2 Ferricytochrome c <=> Pyruvate + 2 Ferrocytochrome c + 2 H+ (R00197, EC 1.1.2.4). Catalysed by D-lactate dehydrogenase (cytochrome): Ldhd (103725671).
* Acetyl phosphate <=> Acetate. Acetyl phosphate + H2O <=> Acetate + Orthophosphate (R00317, EC 3.6.1.7). Catalysed by acylphosphatase: Acyp2 (103725714), Acyp1 (103747347).
* Pyruvate <=> Acetyl-CoA. Pyruvate + CoA + NAD+ <=> Acetyl-CoA + CO2 + NADH + H+ (R00209, EC 1.2.1.104). Catalysed by pyruvate dehydrogenase E1 component subunit alpha: Pdha2 (103728085), Pdha1 (103736226), 103741428; pyruvate dehydrogenase E1 component subunit beta: Pdhb (103740537); dihydrolipoyl dehydrogenase: Dld; pyruvate dehydrogenase E2 component (dihydrolipoyllysine-residue acetyltransferase): Dlat (103733882).
* Pyruvate <=> (S)-Lactate. (S)-Lactate + NAD+ <=> Pyruvate + NADH + H+ (R00703, EC 1.1.1.27). Catalysed by L-lactate dehydrogenase: Ldha (103732966), 103732974, 103739303, Ldhb (103748808).
* Pyruvate <=> L-Cysteine. L-Cysteine + H2O <=> Hydrogen sulfide + Pyruvate + Ammonia (R00782, EC 4.4.1.1, 4.4.1.13). Catalysed by kynurenine---oxoglutarate transaminase / cysteine-S-conjugate beta-lyase / glutamine---phenylpyruvate transaminase: Kyat3, Kyat1; cystathionine gamma-lyase: Cth.
* L-Cystine <=> Thiocysteine. L-Cystine + H2O <=> Pyruvate + Ammonia + Thiocysteine (R02408, EC 4.4.1.1, 4.4.1.13). Catalysed by kynurenine---oxoglutarate transaminase / cysteine-S-conjugate beta-lyase / glutamine---phenylpyruvate transaminase: Kyat3, Kyat1; cystathionine gamma-lyase: Cth.
* L-Cysteate <=> 3-Sulfopyruvate. L-Cysteate + 2-Oxoglutarate <=> 3-Sulfopyruvate + L-Glutamate (R02433, EC 2.6.1.1). Catalysed by aspartate aminotransferase, cytoplasmic: Got1l1, 103728564, Got1; aspartate aminotransferase, mitochondrial: Got2.
* Pyruvate <=> Mercaptopyruvate. Mercaptopyruvate + Thioredoxin <=> Hydrogen sulfide + Pyruvate + Thioredoxin disulfide (R03105, EC 2.8.1.2). Catalysed by thiosulfate/3-mercaptopyruvate sulfurtransferase: Mpst (103748623), Tst (103748624).
* Mercaptopyruvate <=> L-Cysteine. L-Cysteine + 2-Oxoglutarate <=> Mercaptopyruvate + L-Glutamate (R00895, EC 2.6.1.3). Catalysed by cysteine transaminase: Cisd1 (103730743).
* 3-Sulfinylpyruvate <=> 3-Sulfino-L-alanine. 3-Sulfino-L-alanine + 2-Oxoglutarate <=> 3-Sulfinylpyruvate + L-Glutamate (R02619, EC 2.6.1.1). Catalysed by aspartate aminotransferase, cytoplasmic: Got1l1, 103728564, Got1; aspartate aminotransferase, mitochondrial: Got2.
* 3-Sulfino-L-alanine <=> L-Cysteine. L-Cysteine + Oxygen <=> 3-Sulfino-L-alanine (R00893, EC 1.13.11.20). Catalysed by cysteine dioxygenase: Cdo1 (103727417).
* L-Cysteine + [Enzyme]-cysteine <=> [Enzyme]-S-sulfanylcysteine. [Enzyme]-cysteine + L-Cysteine <=> [Enzyme]-S-sulfanylcysteine + L-Alanine (R07460, EC 2.8.1.7). Catalysed by cysteine desulfurase: Nfs1 (103740193).
* 3-Sulfino-L-alanine <=> Hypotaurine. 3-Sulfino-L-alanine <=> Hypotaurine + CO2 (R02466, EC 4.1.1.15, 4.1.1.29). Catalysed by glutamate decarboxylase: Gad2, Gad1; sulfinoalanine decarboxylase / aspartate 1-decarboxylase: Csad, Gadl1.
* Taurine <=> L-Cysteate. L-Cysteate <=> Taurine + CO2 (R01682, EC 4.1.1.15, 4.1.1.29). Catalysed by glutamate decarboxylase: Gad2, Gad1; sulfinoalanine decarboxylase / aspartate 1-decarboxylase: Csad, Gadl1.
* Hypotaurine <=> Taurine. Hypotaurine + NADPH + H+ + Oxygen <=> Taurine + NADP+ + H2O (R12959, EC 1.8.1.-). Catalysed by dimethylaniline monooxygenase (N-oxide forming) / hypotaurine monooxygenase: 103736325, 103746127, 103746128, 103746141, Fmo4 (103746360), Fmo1 (103746361), Fmo2 (103746362), 103746363, 103746364.
* Mercaptopyruvate <=> L-Cysteine. L-Cysteine + 2-Oxoglutarate <=> Mercaptopyruvate + Glutamate (R00896, EC 2.6.1.1). Catalysed by aspartate aminotransferase, cytoplasmic: Got1l1, 103728564, Got1; aspartate aminotransferase, mitochondrial: Got2.
* Phosphoenolpyruvate <=> Pyruvate. Nucleoside triphosphate + Pyruvate <=> NDP + Phosphoenolpyruvate (R02320, EC 2.7.1.40). Catalysed by pyruvate kinase: Pkm, 103742632; pyruvate kinase isozymes R/L: Pklr.
* Oxaloacetate <=> L-Aspartate. L-Aspartate + H2O + Oxygen <=> Oxaloacetate + Ammonia + Hydrogen peroxide (R00357, EC 1.4.3.2). Catalysed by L-amino-acid oxidase: 103728550, 103743345, Il4i1.
* 2-Oxoglutarate <=> Succinyl-CoA. 2-Oxoglutarate + CoA + NAD+ <=> Succinyl-CoA + CO2 + NADH + H+ (R08549, EC 1.2.1.105). Catalysed by 2-oxoglutarate dehydrogenase E1 component: Ogdh, Ogdhl; dihydrolipoyl dehydrogenase: Dld; 2-oxoglutarate dehydrogenase E2 component (dihydrolipoamide succinyltransferase): Dlst.
* D-Glutamate <=> D-Glutamine. D-Glutamine + H2O <=> D-Glutamate + Ammonia (R01579, EC 3.5.1.2). Catalysed by glutaminase: Gls2, Gls.
* D-Glutamate <=> 5-Oxo-D-proline. D-Glutamate <=> 5-Oxo-D-proline + H2O (R01583, EC 4.2.1.48). Catalysed by D-glutamate cyclase: Dglucy (103724611).
* trans,trans-Farnesyl diphosphate <=> Squalene. 2 trans,trans-Farnesyl diphosphate + NADPH + H+ <=> Squalene + 2 Diphosphate + NADP+ (R06223, EC 2.5.1.21). Catalysed by farnesyl-diphosphate farnesyltransferase: Fdft1.
* Lanosterol <=> 4,4-Dimethyl-5alpha-cholesta-8,14,24-trien-3beta-ol. Lanosterol + 6 Reduced ferredoxin + 6 H+ + 3 Oxygen <=> 4,4-Dimethyl-5alpha-cholesta-8,14,24-trien-3beta-ol + Formate + 6 Oxidized ferredoxin + 4 H2O (R12323, EC 1.14.15.36). Catalysed by sterol 14alpha-demethylase: 103725250.
* Zymosterol <=> 5alpha-Cholesta-7,24-dien-3beta-ol (R04804, EC 5.3.3.5). Catalysed by cholestenol Delta-isomerase: Ebp.
* Desmosterol <=> Cholesterol. Cholesterol + NADP+ <=> Desmosterol + H+ + NADPH (R01457, EC 1.3.1.72). Catalysed by Delta24-sterol reductase: Dhcr24.
* 7-Dehydrodesmosterol <=> 7-Dehydrocholesterol. 7-Dehydrodesmosterol + NADPH + H+ <=> 7-Dehydrocholesterol + NADP+ (R07507, EC 1.3.1.72). Catalysed by Delta24-sterol reductase: Dhcr24.
* Lathosterol <=> 5alpha-Cholesta-7,24-dien-3beta-ol. Lathosterol + NADP+ <=> 5alpha-Cholesta-7,24-dien-3beta-ol + NADPH + H+ (R05703, EC 1.3.1.72). Catalysed by Delta24-sterol reductase: Dhcr24.
* 2-Methylpropanoyl-CoA <=> 2-Methylprop-2-enoyl-CoA. 2-Methylpropanoyl-CoA + Acceptor <=> 2-Methylprop-2-enoyl-CoA + Reduced acceptor (R02661, EC 1.3.8.1, 1.3.8.5, 1.3.8.7, 1.3.99.-). Catalysed by butyryl-CoA dehydrogenase: Acads; acyl-CoA dehydrogenase: Acadm; short-chain 2-methylacyl-CoA dehydrogenase: Acadsb; isobutyryl-CoA dehydrogenase: Acad8 (103750905).
* 2-Methylprop-2-enoyl-CoA <=> (S)-3-Hydroxyisobutyryl-CoA. 2-Methylprop-2-enoyl-CoA + H2O <=> (S)-3-Hydroxyisobutyryl-CoA (R04224, EC 4.2.1.17). Catalysed by enoyl-CoA hydratase: Echs1; enoyl-CoA hydratase / 3-hydroxyacyl-CoA dehydrogenase / 3,2-trans-enoyl-CoA isomerase: Ehhadh; enoyl-CoA hydratase / long-chain 3-hydroxyacyl-CoA dehydrogenase: Hadha.
* (S)-3-Hydroxyisobutyryl-CoA <=> (S)-3-Hydroxyisobutyrate. (S)-3-Hydroxyisobutyryl-CoA + H2O <=> CoA + (S)-3-Hydroxyisobutyrate (R05064, EC 3.1.2.4). Catalysed by 3-hydroxyisobutyryl-CoA hydrolase: Hibch.
* (S)-3-Hydroxyisobutyrate <=> (S)-Methylmalonate semialdehyde. (S)-3-Hydroxyisobutyrate + NAD+ <=> (S)-Methylmalonate semialdehyde + NADH + H+ (R05066, EC 1.1.1.31). Catalysed by 3-hydroxyisobutyrate dehydrogenase: Hibadh (103740826).
* (S)-Methylmalonate semialdehyde <=> Propanoyl-CoA. (S)-Methylmalonate semialdehyde + CoA + NAD+ <=> Propanoyl-CoA + CO2 + NADH + H+ (R00935, EC 1.2.1.27). Catalysed by malonate-semialdehyde dehydrogenase (acetylating) / methylmalonate-semialdehyde dehydrogenase: Aldh6a1.
* (S)-Methylmalonate semialdehyde <=> Methylmalonate. (S)-Methylmalonate semialdehyde + NAD+ + H2O <=> Methylmalonate + NADH + H+ (R03869, EC 1.2.1.3). Catalysed by aldehyde dehydrogenase (NAD+): Aldh3a2, Aldh16a1, Aldh2, Aldh1b1; aldehyde dehydrogenase family 9 member A1: Aldh9a1; aldehyde dehydrogenase family 7 member A1: Aldh7a1.
* (S)-Methylmalonate semialdehyde <=> Methylmalonate. Methylmalonate + Hydrogen peroxide <=> (S)-Methylmalonate semialdehyde + Oxygen + H2O (R03871, EC 1.2.3.1). Catalysed by aldehyde oxidase: 103734373, 103734384, Aox1, 103734495.
* (S)-Methylmalonate semialdehyde <=> L-3-Aminoisobutanoate. L-3-Aminoisobutanoate + 2-Oxoglutarate <=> (S)-Methylmalonate semialdehyde + L-Glutamate (R04188, EC 2.6.1.22). Catalysed by 4-aminobutyrate aminotransferase / (S)-3-amino-2-methylpropionate transaminase: Abat.
* (9Z,12Z,15Z)-Octadecatrienoic acid <=> Phosphatidylcholine. Phosphatidylcholine + H2O <=> 1-Acyl-sn-glycero-3-phosphocholine + (9Z,12Z,15Z)-Octadecatrienoic acid (R07859, EC 3.1.1.4). Catalysed by secretory phospholipase A2: Pla2g2e (103724724), Pla2g2a (103724725), Pla2g5 (103724726), Pla2g2d (103724727), Pla2g2f (103724729), Pla2g2c (103728585), Pla2g10 (103731556), Pla2g12b (103736956), Pla2g1b (103740198), Pla2g3 (103740430), Pla2g12a (103742445); phospholipase B1, membrane-associated: Plb1 (103730233); cytosolic phospholipase A2: Pla2g4a (103726649), Pla2g4c (103732429), Pla2g4b (103744942), Pla2g4e (103744945), Pla2g4d (103744946), Pla2g4f (103744947); calcium-independent phospholipase A2: Pla2g6 (103748592); HRAS-like suppressor 3: 103735074.
* Phosphatidylcholine <=> Phosphatidate. Phosphatidylcholine + H2O <=> Phosphatidate + Choline (R01310, EC 3.1.4.4). Catalysed by phospholipase D1/2: Pld1 (103731722), Pld2 (103752195); phospholipase D3/4: Pld4 (103724397), Pld3 (103750759).
* Phosphatidylcholine <=> Phosphatidylserine. Phosphatidylcholine + L-Serine <=> Phosphatidylserine + Choline (R07377). Catalysed by phosphatidylserine synthase 1: Ptdss1 (103745843).
* (9Z,12Z,15Z)-Octadecatrienoic acid <=> Phosphatidylcholine. Phosphatidylcholine + H2O <=> 2-Acyl-sn-glycero-3-phosphocholine + (9Z,12Z,15Z)-Octadecatrienoic acid (R07860, EC 3.1.1.32). Catalysed by HRAS-like suppressor 3: 103735074.
* Phenylpyruvate <=> 2-Hydroxyphenylacetate. Phenylpyruvate + Oxygen <=> 2-Hydroxyphenylacetate + CO2 (R01372, EC 1.13.11.27). Catalysed by 4-hydroxyphenylpyruvate dioxygenase: Hpd.
* Phenylpyruvate <=> 2-Hydroxy-3-phenylpropenoate (R01378, EC 5.3.2.1). Catalysed by phenylpyruvate tautomerase: Mif (103740066).
* L-Phenylalanine <=> Phenylpyruvate. L-Phenylalanine + H2O + Oxygen <=> Phenylpyruvate + Ammonia + Hydrogen peroxide (R00689, EC 1.4.3.2). Catalysed by L-amino-acid oxidase: 103728550, 103743345, Il4i1.
* Phenylacetic acid <=> Phenylacetaldehyde. Phenylacetaldehyde + NAD+ + H2O <=> Phenylacetic acid + NADH + H+ (R02536, EC 1.2.1.5). Catalysed by aldehyde dehydrogenase (NAD(P)+): Aldh3a1, Aldh3b1, 103749592.
* Phenylacetic acid <=> Phenylacetaldehyde. Phenylacetaldehyde + NADP+ + H2O <=> Phenylacetic acid + NADPH + H+ (R02537, EC 1.2.1.5). Catalysed by aldehyde dehydrogenase (NAD(P)+): Aldh3a1, Aldh3b1, 103749592.
* 3-Fumarylpyruvate <=> Fumarate + Pyruvate. 3-Fumarylpyruvate + H2O <=> Fumarate + Pyruvate (R01085, EC 3.7.1.5). Catalysed by acylpyruvate hydrolase: Fahd1 (103752437).
* Gentisate aldehyde <=> 2,5-Dihydroxybenzoate. 2,5-Dihydroxybenzoate + Hydrogen peroxide <=> Gentisate aldehyde + Oxygen + H2O (R02657, EC 1.2.3.1). Catalysed by aldehyde oxidase: 103734373, 103734384, Aox1, 103734495.
* L-Phenylalanine <=> Phenethylamine. L-Phenylalanine <=> Phenethylamine + CO2 (R00699, EC 4.1.1.28). Catalysed by aromatic-L-amino-acid/L-tryptophan decarboxylase: Ddc.
* L-Phenylalanine <=> L-Tyrosine. Tetrahydrobiopterin + L-Phenylalanine + Oxygen <=> Dihydrobiopterin + L-Tyrosine + H2O (R01795, EC 1.14.16.1). Catalysed by phenylalanine-4-hydroxylase: Pah (103733720).
* L-Tyrosine + 3,4-Dihydroxy-L-phenylalanine <=> Dopaquinone. 3,4-Dihydroxy-L-phenylalanine + L-Tyrosine + Oxygen <=> Dopaquinone + 3,4-Dihydroxy-L-phenylalanine + H2O (R02078, EC 1.14.18.1). Catalysed by tyrosinase: Tyr.
* 3-(4-Hydroxyphenyl)pyruvate <=> 2-Hydroxy-3-(4-hydroxyphenyl)propenoate (R03342, EC 5.3.2.1). Catalysed by phenylpyruvate tautomerase: Mif.
* 4-Hydroxyphenylacetaldehyde <=> 4-Hydroxyphenylacetate. 4-Hydroxyphenylacetaldehyde + NAD+ + H2O <=> 4-Hydroxyphenylacetate + NADH + H+ (R02695, EC 1.2.1.5). Catalysed by aldehyde dehydrogenase (NAD(P)+): Aldh3a1, Aldh3b1, 103749592.
* 4-Hydroxyphenylacetaldehyde <=> 4-Hydroxyphenylacetate. 4-Hydroxyphenylacetaldehyde + NADP+ + H2O <=> 4-Hydroxyphenylacetate + NADPH + H+ (R02697, EC 1.2.1.5). Catalysed by aldehyde dehydrogenase (NAD(P)+): Aldh3a1, Aldh3b1, 103749592.
* Mandelonitrile <=> Prunasin. Prunasin + H2O <=> Mandelonitrile + D-Glucose (R02558, EC 3.2.1.21). Catalysed by beta-glucosidase: 103737500.
* Prunasin <=> Amygdalin. Prunasin + D-Glucose <=> Amygdalin + H2O (R02985, EC 3.2.1.21). Catalysed by beta-glucosidase: 103737500.
* Quercetin <=> Isoquercitrin. Isoquercitrin + H2O <=> Quercetin + beta-D-Glucose (R13065, EC 3.2.1.21). Catalysed by beta-glucosidase: 103737500.
* 4-Coumaryl alcohol <=> p-Hydroxyphenyl lignin (R04007, EC 1.11.1.7). Catalysed by peroxiredoxin 6: Prdx6 (103738936).
* Coniferyl alcohol <=> Guaiacyl lignin (R02596, EC 1.11.1.7). Catalysed by peroxiredoxin 6: Prdx6.
* Sinapyl alcohol <=> Syringyl lignin (R03919, EC 1.11.1.7). Catalysed by peroxiredoxin 6: Prdx6.
* cis-Aconitate <=> Itaconate. cis-Aconitate <=> Itaconate + CO2 (R02243, EC 4.1.1.6). Catalysed by aconitate decarboxylase: Acod1 (103724871).
* Citrate <=> beta-Citryl-L-glutamate. ATP + Citrate + L-Glutamate <=> ADP + Orthophosphate + beta-Citryl-L-glutamate (R10677, EC 6.3.1.17). Catalysed by beta-citrylglutamate/N-acetylaspartylglutamate synthase: Rimklb (103727467).
* 3-Phospho-D-glyceroyl phosphate <=> 2,3-Bisphospho-D-glycerate (R01662, EC 5.4.2.4). Catalysed by bisphosphoglycerate/phosphoglycerate mutase: Bpgm.
* 2,3-Bisphospho-D-glycerate <=> 3-Phospho-D-glycerate. 2,3-Bisphospho-D-glycerate + Protein histidine <=> 3-Phospho-D-glycerate + Protein N(tau)-phospho-L-histidine (R01516, EC 5.4.2.11). Catalysed by bisphosphoglycerate/phosphoglycerate mutase: Bpgm.
* 2,3-Bisphospho-D-glycerate <=> 2-Phospho-D-glycerate. 2,3-Bisphospho-D-glycerate + H2O <=> 2-Phospho-D-glycerate + Orthophosphate (R09532, EC 3.1.3.80). Catalysed by multiple inositol-polyphosphate phosphatase / 2,3-bisphosphoglycerate 3-phosphatase: Minpp1 (103738050).
* D-Ribulose 5-phosphate <=> D-Ribulose. ATP + D-Ribulose <=> ADP + D-Ribulose 5-phosphate (R01526, EC 2.7.1.47). Catalysed by D-ribulokinase: Fggy (103737137).
* GTP <=> GMP. GTP + H2O <=> GMP + Diphosphate (R00426, EC 3.6.1.9). Catalysed by ectonucleotide pyrophosphatase/phosphodiesterase family member 1/3: Enpp1, Enpp3.
* GMP <=> GDP. GDP + H2O <=> GMP + Orthophosphate (R00328, EC 3.6.1.5, 3.6.1.6). Catalysed by apyrase: Entpd8, Entpd1, Entpd3; ectonucleoside triphosphate diphosphohydrolase 5/6: Entpd5 (103747371), Entpd6 (103748530); soluble calcium-activated nucleotidase 1: Cant1 (103747295); ectonucleoside triphosphate diphosphohydrolase 4: Entpd4 (103748013).
* GDP <=> GTP. GTP + H2O <=> GDP + Orthophosphate (R00335, EC 3.6.1.5). Catalysed by apyrase: Entpd8, Entpd1, Entpd3.
* Guanosine 3'-diphosphate 5'-triphosphate <=> Guanosine 3',5'-bis(diphosphate). Guanosine 3'-diphosphate 5'-triphosphate + H2O <=> Guanosine 3',5'-bis(diphosphate) + Orthophosphate (R03409, EC 3.6.1.11). Catalysed by exopolyphosphatase: Prune1 (103730085).
* Guanosine 3',5'-bis(diphosphate) <=> GDP. Guanosine 3',5'-bis(diphosphate) + H2O <=> GDP + Diphosphate (R00336, EC 3.1.7.2). Catalysed by guanosine-3',5'-bis(diphosphate) 3'-pyrophosphohydrolase: Hddc3 (103749887).
* GDP <=> GTP. GTP + Pyruvate <=> GDP + Phosphoenolpyruvate (R00430, EC 2.7.1.40). Catalysed by pyruvate kinase: Pkm, 103742632; pyruvate kinase isozymes R/L: Pklr.
* GTP <=> 3',5'-Cyclic GMP. GTP <=> 3',5'-Cyclic GMP + Diphosphate (R00434, EC 4.6.1.1, 4.6.1.2). Catalysed by adenylate cyclase 1: Adcy1 (103741433); adenylate cyclase 2: Adcy2 (103735350); adenylate cyclase 3: Adcy3 (103746460); adenylate cyclase 4: Adcy4 (103739411); adenylate cyclase 5: Adcy5 (103741989); adenylate cyclase 6: Adcy6 (103750558); adenylate cyclase 7: Adcy7 (103730120); adenylate cyclase 8: Adcy8 (103743923); adenylate cyclase 9: Adcy9 (103744458); adenylate cyclase 10: Adcy10 (103731060); guanylate cyclase soluble subunit alpha: Gucy1a2 (103731324), Gucy1a1 (103751001); guanylate cyclase soluble subunit beta: 103727194, Gucy1b1 (103751002); heat-stable enterotoxin receptor: Gucy2c (103752330); guanylate cyclase 2D/E: 103743062, Gucy2d (103752104); guanylate cyclase 2F: Gucy2f (103750026); atrial natriuretic peptide receptor 1: Npr1 (103751781); atrial natriuretic peptide receptor 2: Npr2 (103741534); guanylate cyclase 2G: 103731771.
* 3',5'-Cyclic GMP <=> GMP. 3',5'-Cyclic GMP + H2O <=> GMP (R01234, EC 3.1.4.17, 3.1.4.35). Catalysed by rod cGMP-specific 3',5'-cyclic phosphodiesterase subunit alpha: Pde6a (103738095); cGMP-inhibited 3',5'-cyclic phosphodiesterase B: Pde3b (103750457); dual 3',5'-cyclic-AMP and -GMP phosphodiesterase 11: Pde11a (103751786); calcium/calmodulin-dependent 3',5'-cyclic nucleotide phosphodiesterase: Pde1c (103729458), Pde1a (103729868), Pde1b (103738999); rod cGMP-specific 3',5'-cyclic phosphodiesterase subunit beta: Pde6b (103725179); cone cGMP-specific 3',5'-cyclic phosphodiesterase subunit alpha': Pde6c (103750135); retinal rod rhodopsin-sensitive cGMP 3',5'-cyclic phosphodiesterase subunit delta: Pde6d (103738214); retinal rod rhodopsin-sensitive cGMP 3',5'-cyclic phosphodiesterase subunit gamma: Pde6g (103730334); retinal cone rhodopsin-sensitive cGMP 3',5'-cyclic phosphodiesterase subunit gamma: Pde6h (103752312); high affinity cGMP-specific 3',5'-cyclic phosphodiesterase 9: Pde9a (103729332); cGMP-specific 3',5'-cyclic phosphodiesterase: Pde5a (103744310); cGMP-dependent 3',5'-cyclic phosphodiesterase: Pde2a (103749845); cAMP and cAMP-inhibited cGMP 3',5'-cyclic phosphodiesterase 10: Pde10a (103735734); cGMP-inhibited 3',5'-cyclic phosphodiesterase A: Pde3a (103748812).
* Guanine <=> GMP. GMP + Diphosphate <=> Guanine + 5-Phospho-alpha-D-ribose 1-diphosphate (R01229, EC 2.4.2.8). Catalysed by hypoxanthine phosphoribosyltransferase: Hprt1 (103728778).
* Xanthine <=> Xanthosine 5'-phosphate. Xanthosine 5'-phosphate + Diphosphate <=> Xanthine + 5-Phospho-alpha-D-ribose 1-diphosphate (R02142, EC 2.4.2.8). Catalysed by hypoxanthine phosphoribosyltransferase: Hprt1.
* Xanthosine 5'-phosphate <=> Xanthosine. Xanthosine 5'-phosphate + H2O <=> Xanthosine + Orthophosphate (R02719, EC 3.1.3.5). Catalysed by 5'-nucleotidase: 103724587, Nt5c1b, Nt5c, Nt5c1a, Nt5dc4, Nt5m, Nt5c2; 5'-nucleotidase: Nt5e.
* Xanthosine <=> Xanthine. Xanthosine + Orthophosphate <=> Xanthine + alpha-D-Ribose 1-phosphate (R02297, EC 2.4.2.1). Catalysed by purine-nucleoside phosphorylase: Pnp.
* 1-Methylxanthine <=> 1,7-Dimethylxanthine. 1,7-Dimethylxanthine <=> 1-Methylxanthine (R07943, EC 1.14.14.1). Catalysed by cytochrome P450 family 1 subfamily A2: 103736875.
* 1,7-Dimethylxanthine <=> 5-Acetylamino-6-formylamino-3-methyluracil (R07940, EC 2.3.1.5). Catalysed by arylamine N-acetyltransferase: 103745801, 103745803, 103745813.
* 1,7-Dimethylxanthine <=> 1,7-Dimethyluric acid (R07945, EC 1.14.14.1). Catalysed by cytochrome P450 family 1 subfamily A2: 103736875.
* 1,7-Dimethylxanthine <=> 1,7-Dimethyluric acid. 1,7-Dimethylxanthine + Oxygen + H2O <=> 1,7-Dimethyluric acid + Hydrogen peroxide (R07977, EC 1.17.3.2). Catalysed by xanthine dehydrogenase/oxidase: Xdh.
* dGTP <=> dGMP. dGTP + H2O <=> dGMP + Diphosphate (R01855, EC 3.6.1.-). Catalysed by XTP/dITP diphosphohydrolase: Itpa (103751121).
* Deoxyguanosine <=> dGMP. ATP + Deoxyguanosine <=> ADP + dGMP (R01967, EC 2.7.1.113). Catalysed by deoxycitidine/deoxyadenosine/deoxyguanosine kinase: Dck (103730983); deoxyguanosine kinase: Dguok (103749945).
* Deoxyguanosine <=> dGMP. dGMP + H2O <=> Deoxyguanosine + Orthophosphate (R01968, EC 3.1.3.5, 3.1.3.89). Catalysed by 5'-nucleotidase: 103724587, Nt5c1b, Nt5c, Nt5c1a, Nt5dc4, Nt5m, Nt5c2; 5'-deoxynucleotidase: Hddc2 (103735126); 5'-nucleotidase: Nt5e.
* Deoxyguanosine <=> Guanine. Deoxyguanosine + Orthophosphate <=> Guanine + 2-Deoxy-D-ribose 1-phosphate (R01969, EC 2.4.2.1). Catalysed by purine-nucleoside phosphorylase: Pnp.
* Dihydrofolate <=> Folate. Dihydrofolate + NAD+ <=> Folate + NADH + H+ (R02235, EC 1.5.1.3). Catalysed by dihydrofolate reductase: Dhfr.
* Folate <=> Tetrahydrofolate. Tetrahydrofolate + 2 NAD+ <=> Folate + 2 NADH + 2 H+ (R00937, EC 1.5.1.3). Catalysed by dihydrofolate reductase: Dhfr.
* Tetrahydrofolate <=> 10-Formyltetrahydrofolate. 10-Formyltetrahydrofolate + NADP+ + H2O <=> Tetrahydrofolate + CO2 + NADPH + H+ (R00941, EC 1.5.1.6). Catalysed by formyltetrahydrofolate dehydrogenase: Aldh1l1 (103730367), Aldh1l2 (103742132).
* 5,10-Methylenetetrahydrofolate <=> 5-Methyltetrahydrofolate. 5-Methyltetrahydrofolate + NADP+ <=> 5,10-Methylenetetrahydrofolate + NADPH + H+ (R01224, EC 1.5.1.53). Catalysed by methylenetetrahydrofolate reductase (NADPH): Mthfr (103747470).
* Tetrahydrofolate <=> Folinic acid. Folinic acid + L-Glutamate <=> Tetrahydrofolate + N-Formyl-L-glutamate (R03189, EC 2.1.2.5). Catalysed by glutamate formiminotransferase / formiminotetrahydrofolate cyclodeaminase: Ftcd.
* Folinic acid <=> 5,10-Methenyltetrahydrofolate. ATP + Folinic acid + H+ <=> ADP + Orthophosphate + 5,10-Methenyltetrahydrofolate (R02301, EC 6.3.3.2). Catalysed by 5-formyltetrahydrofolate cyclo-ligase: Mthfs (103726010).
* 5,10-Methenyltetrahydrofolate <=> 5-Formiminotetrahydrofolate. 5-Formiminotetrahydrofolate + H+ <=> 5,10-Methenyltetrahydrofolate + Ammonia (R02302, EC 4.3.1.4). Catalysed by glutamate formiminotransferase / formiminotetrahydrofolate cyclodeaminase: Ftcd.
* Tetrahydrofolate <=> 10-Formyltetrahydrofolate. L-Methionyl-tRNA + 10-Formyltetrahydrofolate <=> Tetrahydrofolate + N-Formylmethionyl-tRNA (R03940, EC 2.1.2.9). Catalysed by methionyl-tRNA formyltransferase: Mtfmt (103736776).
* Tetrahydrofolate <=> 5,10-Methenyltetrahydrofolate. 5'-Phosphoribosylglycinamide + 5,10-Methenyltetrahydrofolate + H2O <=> 5'-Phosphoribosyl-N-formylglycinamide + Tetrahydrofolate (R04326, EC 2.1.2.2). Catalysed by phosphoribosylamine--glycine ligase / phosphoribosylglycinamide formyltransferase / phosphoribosylformylglycinamidine cyclo-ligase: Gart.
* Folate <=> Tetrahydrofolate. Tetrahydrofolate + 2 NADP+ <=> Folate + 2 NADPH + 2 H+ (R00940, EC 1.5.1.3). Catalysed by dihydrofolate reductase: Dhfr.
* Dihydrofolate <=> Folate. Dihydrofolate + NADP+ <=> Folate + NADPH + H+ (R02236, EC 1.5.1.3). Catalysed by dihydrofolate reductase: Dhfr.
* L-Methionine <=> 4-Methylthio-2-oxobutanoic acid. L-Methionine + H2O + Oxygen <=> 4-Methylthio-2-oxobutanoic acid + Ammonia + Hydrogen peroxide (R00648, EC 1.4.3.2). Catalysed by L-amino-acid oxidase: 103728550, 103743345, Il4i1.
* Methanethiol <=> Hydrogen sulfide. Methanethiol + Oxygen + H2O <=> Hydrogen sulfide + Formaldehyde + Hydrogen peroxide (R01851, EC 1.8.3.4). Catalysed by methanethiol oxidase: Selenbp1 (103730065).
* Thiosulfate <=> Sulfite. Thiosulfate + Cyanide ion <=> Sulfite + Thiocyanate (R01931, EC 2.8.1.1). Catalysed by thiosulfate/3-mercaptopyruvate sulfurtransferase: Mpst, Tst.
* ADP <=> AMP. ADP + H2O <=> AMP + Orthophosphate (R00122, EC 3.6.1.5). Catalysed by apyrase: Entpd8, Entpd1, Entpd3.
* AMP <=> Adenosine. ATP + Adenosine <=> ADP + AMP (R00185, EC 2.7.1.20). Catalysed by adenosine kinase: Adk (103747452).
* Adenosine <=> Adenine. Adenosine + Orthophosphate <=> Adenine + alpha-D-Ribose 1-phosphate (R01561, EC 2.4.2.1). Catalysed by purine-nucleoside phosphorylase: Pnp; purine-nucleoside/S-methyl-5'-thioadenosine phosphorylase / adenosine deaminase: Lacc1.
* AMP <=> Adenine. AMP + Diphosphate <=> Adenine + 5-Phospho-alpha-D-ribose 1-diphosphate (R00190, EC 2.4.2.7). Catalysed by adenine phosphoribosyltransferase: Aprt (103740005), 103747463.
* P1,P4-Bis(5'-adenosyl)tetraphosphate <=> ATP. P1,P4-Bis(5'-adenosyl)tetraphosphate + H2O <=> ATP + AMP (R00184, EC 3.6.1.17). Catalysed by bis(5'-nucleosidyl)-tetraphosphatase: Nudt2 (103741578).
* ATP <=> AMP. ATP + H2O <=> AMP + Diphosphate (R00087, EC 3.6.1.9). Catalysed by ectonucleotide pyrophosphatase/phosphodiesterase family member 1/3: Enpp1, Enpp3.
* ATP <=> 3',5'-Cyclic AMP. ATP <=> 3',5'-Cyclic AMP + Diphosphate (R00089, EC 4.6.1.1). Catalysed by adenylate cyclase 1: Adcy1; adenylate cyclase 2: Adcy2; adenylate cyclase 3: Adcy3; adenylate cyclase 4: Adcy4; adenylate cyclase 5: Adcy5; adenylate cyclase 6: Adcy6; adenylate cyclase 7: Adcy7; adenylate cyclase 8: Adcy8; adenylate cyclase 9: Adcy9; adenylate cyclase 10: Adcy10.
* 3',5'-Cyclic AMP <=> AMP. 3',5'-Cyclic AMP + H2O <=> AMP (R00191, EC 3.1.4.17, 3.1.4.53). Catalysed by cAMP-specific phosphodiesterase 4: Pde4c (103726942), Pde4b (103732466), Pde4d (103733917), Pde4a (103747560); cGMP-inhibited 3',5'-cyclic phosphodiesterase B: Pde3b; dual 3',5'-cyclic-AMP and -GMP phosphodiesterase 11: Pde11a; calcium/calmodulin-dependent 3',5'-cyclic nucleotide phosphodiesterase: Pde1c, Pde1a, Pde1b; cGMP-dependent 3',5'-cyclic phosphodiesterase: Pde2a; high affinity cAMP-specific 3',5'-cyclic phosphodiesterase 7: Pde7b (103724907), Pde7a (103747723); high affinity cAMP-specific and IBMX-insensitive 3',5'-cyclic phosphodiesterase 8: Pde8a (103737596), Pde8b (103752265); cAMP and cAMP-inhibited cGMP 3',5'-cyclic phosphodiesterase 10: Pde10a; cGMP-inhibited 3',5'-cyclic phosphodiesterase A: Pde3a.
* dATP <=> dADP. dATP + Pyruvate <=> dADP + Phosphoenolpyruvate (R01138, EC 2.7.1.40). Catalysed by pyruvate kinase: Pkm, 103742632; pyruvate kinase isozymes R/L: Pklr.
* dADP <=> dAMP. ATP + dAMP <=> ADP + dADP (R01547, EC 2.7.4.3). Catalysed by adenylate kinase: Ak1, Ak7, Ak2, Ak4, Ak8, 103742876, Ak5, 108491028; adenylate kinase: Ak6; adenylate/nucleoside-diphosphate kinase: Ak9.
* dAMP <=> Deoxyadenosine. dAMP + H2O <=> Deoxyadenosine + Orthophosphate (R02088, EC 3.1.3.5, 3.1.3.89). Catalysed by 5'-nucleotidase: 103724587, Nt5c1b, Nt5c, Nt5c1a, Nt5dc4, Nt5m, Nt5c2; 5'-deoxynucleotidase: Hddc2; 5'-nucleotidase: Nt5e.
* Deoxyadenosine <=> Deoxyinosine. Deoxyadenosine + H2O <=> Deoxyinosine + Ammonia (R02556, EC 3.5.4.4). Catalysed by adenosine deaminase: Ada.
* Deoxyadenosine <=> Adenine. Deoxyadenosine + Orthophosphate <=> Adenine + 2-Deoxy-D-ribose 1-phosphate (R02557, EC 2.4.2.1). Catalysed by purine-nucleoside phosphorylase: Pnp.
* dAMP <=> Deoxyadenosine. ATP + Deoxyadenosine <=> ADP + dAMP (R02089, EC 2.7.1.76). Catalysed by deoxycitidine/deoxyadenosine/deoxyguanosine kinase: Dck.
* Sulfite <=> Sulfate. Sulfite + Oxygen + H2O <=> Sulfate + Hydrogen peroxide (R00533, EC 1.8.3.1). Catalysed by sulfite oxidase: Suox (103746497).
